One subsystem of SRR9205838.asm1 (Gibbons-Lab/2021_microbiome_course_data), a genome-scale metabolic model of an organism or community that the file does not name: 5 reactions and 1 gene.
The model file names no subsystems; reactions are grouped by the subsystem or pathway that their identifiers have in BiGG, VMH, KEGG or MetaCyc, so a group may be only a fragment of its pathway.

- Choline sulfate + H2O → Choline + H+ + Sulfate in the cytosol. CHOLINE-SULFATASE-RXN (EC 3.1.6.6), encoded by k141_7_8.
- L-Carnitine + NAD+ → 3 dehydrocarnitine + H+ + NADH in the cytosol. Carnitine 3 dehydrogenase, no gene assigned.
- 3 dehydrocarnitine + Succinyl-CoA → 3 dehydrocarnitine coenzyme A + Succinate in the cytosol. 3 oxoacid CoA transferase  Succinyl CoA dehydrocarnitine, no gene assigned.
- CoA + 3 dehydrocarnitine coenzyme A ⇌ Acetyl-CoA + Glycine betaine coenzyme A in the cytosol. Glycine betaine CoA C acetyltransferase, no gene assigned.
- Glycine betaine coenzyme A + H2O → CoA + Glycine betaine + H+ in the cytosol. Glycine betaine CoA thioesterase, no gene assigned.

Subsystem: Alternate Carbon and Nitrogen source, Amines and Polyamines Metabolism